Cell Envelope Biosynthesis, Lipid A Biosynthesis in Pseudomonas putida KT2440
Subsystem of KT2440-Final (SBRG/Pseudomonas_putida_GEMs), a genome-scale metabolic model of Pseudomonas putida KT2440. It holds 11 reactions and 9 genes.
The model file names no subsystems; reactions are grouped by the subsystem or pathway that their identifiers have in BiGG, VMH, KEGG or MetaCyc, so a group may be only a fragment of its pathway.

1. Tetraacyldisaccharide 4 kinase (TDSK2), EC 2.7.1.130
   ATP + Lipid A Disaccharide dode and decanoyl -> ADP + H+ + Lipid IV A pseudomonas 2 3 2 3 Bis beta hydroxydeca dodecayl D glucosaminyl 1 6 beta D glucosamine 1 4 bisphosphate  (cytosol)
   Genes: lpxK

2. Endotoxin Synthesis lauroyl transferase kdo independent (EDTXS5_kt)
   Dodecanoyl-ACP (n-C12:0ACP) + Lipid IV A pseudomonas 2 3 2 3 Bis beta hydroxydeca dodecayl D glucosaminyl 1 6 beta D glucosamine 1 4 bisphosphate -> Acyl carrier protein + Lipid IV A with laurate  (cytosol)
   Genes: PP_0063 or htrB

3. Endotoxin Synthesis myristoyl transferase 2 kdo independent (EDTXS6_kt)
   Dodecanoyl-ACP (n-C12:0ACP) + Lipid IV A with laurate -> Acyl carrier protein + Lipid A without kdo  (cytosol)
   Genes: PP_0063 or htrB

4. 3 deoxy D manno octulosonic acid transferase (MOAT_kt)
   CMP-3-deoxy-D-manno-octulosonate + Lipid IV A pseudomonas 2 3 2 3 Bis beta hydroxydeca dodecayl D glucosaminyl 1 6 beta D glucosamine 1 4 bisphosphate -> CMP + H+ + KDO lipid IV A pseudomonas  (cytosol)
   Genes: waaA

5. 3 deoxy D manno octulosonic acid transferase (MOAT2_kt)
   CMP-3-deoxy-D-manno-octulosonate + KDO lipid IV A pseudomonas -> CMP + H+ + KDO 2 lipid IV A pseudomonas  (cytosol)
   Genes: waaA

6. Endotoxin Synthesis lauroyl transferase (EDTXS1_kt)
   Dodecanoyl-ACP (n-C12:0ACP) + KDO 2 lipid IV A pseudomonas -> Acyl carrier protein + KDO 2 lipid IV A kt with laurate  (cytosol)
   Genes: htrB or PP_0063

7. Endotoxin Synthesis myristoyl transferase (EDTXS2_kt)
   Dodecanoyl-ACP (n-C12:0ACP) + KDO 2 lipid IV A kt with laurate -> Acyl carrier protein + KDO 2 lipid A  (cytosol)
   Genes: PP_0063 or htrB

8. Kdo 2 hexa acyl lipid A hydroxylase (LIPAH)
   2 2-Oxoglutarate + KDO 2 lipid A + 2 O2 -> 2 CO2 + KDO 2 lipid A hydroxilated + 2 Succinate  (cytosol)
   Genes: lpxOA or PP_4570

9. heptosyltransferase I LPS core synthesis (HEPT1_kt)
   ADP-L-glycero-D-manno-heptose + KDO 2 lipid A hydroxilated -> ADP + H+ + Heptosyl kdo2 lipidA from pseudomonas  (cytosol)
   Genes: waaC

10. heptosyltransferase II LPS core synthesis (HEPT2_kt)
   ADP-L-glycero-D-manno-heptose + Heptosyl kdo2 lipidA from pseudomonas -> ADP + H+ + Heptosyl heptosyl kdo2 lipidA from pseudomonas  (cytosol)
   Genes: waaF

11. UDP sugar hydrolase pseudomonas specific (USHD1)
   H2O + UDP 2 3 3 hydroxydode decanoyl glucosamine -> 2 H+ + 2 3 3 hydroxydode decanoyl beta D glucosaminyl 1 phosphate + UMP  (cytosol)
   Genes: lpxH